Cardiolipin Biosynthesis CL(18:1(11Z)/18:1(11Z)/18:1(11Z)/22:6(4Z,7Z,10Z,13Z,16Z,19Z)) (SMP0078743, PW079759)

Organism: Bos taurus
Category: Metabolic
Propagated by homology from PW029422

Summary
Cardiolipin (CL) is an important component of the inner mitochondrial membrane where it constitutes about 20% of the total lipid composition. It is essential for the optimal function of numerous enzymes that are involved in mitochondrial energy metabolism. (Wikipedia) Cardiolipin biosynthesis occurs mainly in the mitochondria, but there also exists an alternative synthesis route for CDP-diacylglycerol that takes place in the endoplasmic reticulum. This second route may supplement this pathway. All membrane-localized enzymes are coloured dark green in the image. First, dihydroxyacetone phosphate (or glycerone phosphate) from glycolysis is used by the cytosolic enzyme glycerol-3-phosphate dehydrogenase [NAD(+)] to synthesize sn-glycerol 3-phosphate. Second, the mitochondrial outer membrane enzyme glycerol-3-phosphate acyltransferase esterifies an acyl-group to the sn-1 position of sn-glycerol 3-phosphate to form 1-acyl-sn-glycerol 3-phosphate (lysophosphatidic acid or LPA). Third, the enzyme 1-acyl-sn-glycerol-3-phosphate acyltransferase converts LPA into phosphatidic acid (PA or 1,2-diacyl-sn-glycerol 3-phosphate) by esterifying an acyl-group to the sn-2 position of the glycerol backbone. PA is then transferred to the inner mitochondrial membrane to continue cardiolipin synthesis. Fourth, magnesium-dependent phosphatidate cytidylyltransferase catalyzes the conversion of PA into CDP-diacylglycerol. Fifth, CDP-diacylglycerol--glycerol-3-phosphate 3-phosphatidyltransferase synthesizes phosphatidylglycerophosphate (PGP). Sixth, phosphatidylglycerophosphatase and protein-tyrosine phosphatase dephosphorylates PGP to form phosphatidylglycerol (PG). Last, cardiolipin synthase catalyzes the synthesis of cardiolipin by transferring a phosphatidyl group from a second CDP-diacylglycerol to PG. It requires a divalent metal cation cofactor.

Steps
1. NADH + Dihydroxyacetone phosphate + Hydrogen Ion => NAD + Glycerol 3-phosphate; catalysed by Glycerol-3-phosphate dehydrogenase [NAD(+)], cytoplasmic (GPD1)
2. Glycerol 3-phosphate + cis-Vaccenoyl-CoA => Coenzyme A + LPA(18:1(11Z)/0:0); catalysed by Dihydroxyacetone phosphate acyltransferase (GNPAT)
3. LPA(18:1(11Z)/0:0) + cis-Vaccenoyl-CoA => Coenzyme A + PA(18:1(11Z)/18:1(11Z)); catalysed by 1-acyl-sn-glycerol-3-phosphate acyltransferase delta (AGPAT4)
4. Transport: PA(18:1(11Z)/18:1(11Z)) [Mitochondrial Outer Membrane] => PA(18:1(11Z)/18:1(11Z)) [Mitochondrial Inner Membrane]
5. Cytidine triphosphate + PA(18:1(11Z)/18:1(11Z)) => Pyrophosphate + CDP-DG(18:1(11Z)/18:1(11Z)); catalysed by Phosphatidate cytidylyltransferase 2 (CDS2); EC 2.7.7.41
6. CDP-DG(18:1(11Z)/18:1(11Z)) + Glycerol 3-phosphate => Cytidine monophosphate + PGP(18:1(11Z)/18:1(11Z)); catalysed by CDP-diacylglycerol--glycerol-3-phosphate 3-phosphatidyltransferase, mitochondrial (PGS1); EC 2.7.8.5
7. Water + PGP(18:1(11Z)/18:1(11Z)) => Phosphate + PG(18:1(11Z)/18:1(11Z)); catalysed by Protein tyrosine phosphatase, mitochondrial 1 (PTPMT1)
8. CDP-DG(18:1(11Z)/22:6(4Z,7Z,10Z,13Z,16Z,19Z)) + PG(18:1(11Z)/18:1(11Z)) => Cytidine monophosphate + CL(18:1(11Z)/18:1(11Z)/18:1(11Z)/22:6(4Z,7Z,10Z,13Z,16Z,19Z)); catalysed by CRLS1 protein (CRLS1)

Linked pathways
Glycolysis via Dihydroxyacetone phosphate

Proteins
Glycerol-3-phosphate dehydrogenase [NAD(+)], cytoplasmic (GPD1, Q5EA88); Phosphatidate cytidylyltransferase 2 (CDS2, A0JNC1); Dihydroxyacetone phosphate acyltransferase (GNPAT, A4IF87); CDP-diacylglycerol--glycerol-3-phosphate 3-phosphatidyltransferase, mitochondrial (PGS1, Q2KJ28); CRLS1 protein (CRLS1, A5PJS7); Protein tyrosine phosphatase, mitochondrial 1 (PTPMT1, Q2NKZ7); 1-acyl-sn-glycerol-3-phosphate acyltransferase delta (AGPAT4, Q5E9R2)

Metabolites
CDP-DG(18:1(11Z)/18:1(11Z)); CDP-DG(18:1(11Z)/22:6(4Z,7Z,10Z,13Z,16Z,19Z)); CL(18:1(11Z)/18:1(11Z)/18:1(11Z)/22:6(4Z,7Z,10Z,13Z,16Z,19Z)); Coenzyme A; Cytidine monophosphate; Cytidine triphosphate; Dihydroxyacetone phosphate; Glycerol 3-phosphate; Hydrogen Ion; LPA(18:1(11Z)/0:0); NAD; NADH; PA(18:1(11Z)/18:1(11Z)); PG(18:1(11Z)/18:1(11Z)); PGP(18:1(11Z)/18:1(11Z)); Phosphate; Pyrophosphate; Water; cis-Vaccenoyl-CoA

References
PMID 22409430